Acinetobacter_sp._ADP1_SEED_model (yw595/SEED): Branched-Chain Amino Acid Biosynthesis
Organism: Acinetobacter baylyi ADP1
14 reactions and 10 genes.

1. L-threonine ammonia-lyase, EC 4.3.1.19
   L-Threonine → NH3 + 2-Oxobutyrate  (cytosol)
   Genes: peg.590

2. (S)-2-Aceto-2-hydroxybutanoate pyruvate-lyase (carboxylating), EC 2.2.1.6
   2-Oxobutyrate + 2-Hydroxyethyl-ThPP ⇌ TPP + 2-Aceto-2-hydroxybutanoate  (cytosol)
   Genes: peg.2810

3. pyruvate:thiamin diphosphate acetaldehydetransferase, EC 1.2.4.1
   Pyruvate + TPP + H+ → CO2 + 2-Hydroxyethyl-ThPP  (cytosol)
   Genes: peg.2810 and peg.2811

4. 2-Acetolactate pyruvate-lyase (carboxylating), EC 2.2.1.6
   TPP + ALCTT ⇌ Pyruvate + 2-Hydroxyethyl-ThPP  (cytosol)
   Genes: peg.2810

5. (S)-2-Aceto-2-hydroxybutanoate:NADP+ oxidoreductase (isomerizing), EC 1.1.1.86
   2-Aceto-2-hydroxybutanoate ⇌ (R)-3-Hydroxy-3-methyl-2-oxopentanoate  (cytosol)
   Genes: peg.2809

6. (R)-2,3-Dihydroxy-3-methylpentanoate:NADP+ oxidoreductase, EC 1.1.1.86
   NADP + 2,3-Dihydroxy-3-methylvalerate ⇌ NADPH + H+ + (R)-3-Hydroxy-3-methyl-2-oxopentanoate  (cytosol)
   Genes: peg.2809

7. (R)-2,3-Dihydroxy-3-methylbutanoate:NADP+ oxidoreductase, EC 1.1.1.86
   NADP + 2,3-Dihydroxy-isovalerate ⇌ NADPH + H+ + 2-Oxo-3-hydroxyisovalerate  (cytosol)
   Genes: peg.2809

8. 2-Acetolactate methylmutase, EC 5.4.99.3
   ALCTT ⇌ 2-Oxo-3-hydroxyisovalerate  (cytosol)
   Genes: peg.2809

9. 2,3-Dihydroxy-3-methylbutanoate hydro-lyase, EC 4.2.1.9
   2,3-Dihydroxy-isovalerate → H2O + 3-Methyl-2-oxobutanoate  (cytosol)
   Genes: (peg.3282) or (peg.391)

10. 3-Carboxy-3-hydroxy-4-methylpentanoate 3-methyl-2-oxobutanoate-lyase, EC 4.1.3.12
   H2O + Acetyl-CoA + 3-Methyl-2-oxobutanoate → CoA + H+ + 2-Isopropylmalate  (cytosol)
   Genes: peg.1293

11. 2-Isopropylmalate hydro-lyase, EC 4.2.1.33
   2-Isopropylmalate ⇌ H2O + 2-Isopropylmaleate  (cytosol)
   Genes: peg.1118 and peg.1120

12. 3-Isopropylmalate hydro-lyase, EC 4.2.1.33
   3-Isopropylmalate ⇌ H2O + 2-Isopropylmaleate  (cytosol)
   Genes: peg.1118 and peg.1120

13. (R)-2,3-Dihydroxy-3-methylpentanoate hydro-lyase, EC 4.2.1.9
   2,3-Dihydroxy-3-methylvalerate → H2O + 3MOP  (cytosol)
   Genes: (peg.3282) or (peg.391)

14. 3-Isopropylmalate:NAD+ oxidoreductase, EC 1.1.1.85
   NAD + 3-Isopropylmalate ⇌ NADH + H+ + 2-isopropyl-3-oxosuccinate  (cytosol)
   Genes: peg.1122

Genes: peg.2810, peg.2811, peg.1118, peg.1120, peg.1293, peg.2809, peg.590, peg.3282, peg.391, peg.1122